1,4-dihydroxy-2-naphthoate biosynthesis II (plants) in Arabidopsis thaliana
Subsystem of ARA (lmarmiesse/TIMViz), a genome-scale metabolic model of Arabidopsis thaliana. It holds 7 reactions and 9 genes.

reaction | equation | compartment | EC | gene rule | PMID
ISOCHORSYN-RXN | chorismate => isochorismate | cytosol | 5.4.4.2 | GQT-1940 or GQT-708 or EDS16 [AT1G74710] or ICS2 [AT1G18870] or GQT-1940 or GQT-708 or EDS16 [AT1G74710] or ICS2 [AT1G18870] | -
2.5.1.64-RXN | H+ + 2-oxoglutarate + isochorismate => 2-succinyl-5-enolpyruvyl-6-hydroxy-3-cyclohexene-1-carboxylate + CO2 | cytosol | 2.2.1.9 | PHYLLO [AT1G68890] | -
RXN-9310 | 2-succinyl-5-enolpyruvyl-6-hydroxy-3-cyclohexene-1-carboxylate => pyruvate + (1R,6R)-6-hydroxy-2-succinylcyclohexa-2,4-diene-1-carboxylate | cytosol | 4.2.99.20 | - | -
O-SUCCINYLBENZOATE-COA-SYN-RXN | (1R,6R)-6-hydroxy-2-succinylcyclohexa-2,4-diene-1-carboxylate => H2O + 2-succinylbenzoate | cytosol | 4.2.1.113 | PHYLLO [AT1G68890] | -
RXN-7614 | CoA + ATP + 2-succinylbenzoate => ADP + 4-(2'-carboxyphenyl)-4-oxobutyryl-CoA + pI | cytosol | 6.2.1.26 | AAE14 [AT1G30520] | -
NAPHTHOATE-SYN-RXN | H+ + 4-(2'-carboxyphenyl)-4-oxobutyryl-CoA => H2O + 1,4-dihydroxy-2-naphthoyl-CoA | cytosol | 4.1.3.36 | ECHID [AT1G60550] | -
RXN-9311 | H2O + 1,4-dihydroxy-2-naphthoyl-CoA => H+ + CoA + 1,4-dihydroxy-2-naphthoate | cytosol | 3.1.2.28 | DHNAT1 [AT1G48320] or DHNAT2 [AT5G48950] or PHYLLO [AT1G68890] | -

Genes: PHYLLO, DHNAT1, DHNAT2, GQT-1940, GQT-708, EDS16, ICS2, AAE14, ECHID